KBase model GCF_000157895.3: Vitamin B6 metabolism
Organism: Mycobacterium kansasii ATCC 12478
6 reactions and 6 genes.
The model file names no subsystems; reactions are grouped by the subsystem or pathway that their identifiers have in BiGG, VMH, KEGG or MetaCyc, so a group may be only a fragment of its pathway.

- H2O + NAD + D-Erythrose4-phosphate => NADH + 2 H+ + 4-Phosphoerythronate in the cytosol. D-erythrose 4-phosphate:NAD+ oxidoreductase (EC 1.2.1.72), encoded by gap. KEGG R01825.
- H2O + O2 + Pyridoxamine phosphate => NH3 + Pyridoxal phosphate + H2O2 in the cytosol. Pyridoxamine-5'-phosphate:oxygen oxidoreductase (deaminating) (EC 1.4.3.5), encoded by pdxH and pdxH. KEGG R00277.
- H2O + 4-(Phosphonooxy)-threonine => Phosphate + 4-Hydroxy-L-threonine in the cytosol. O-Phospho-4-hydroxy-L-threonine phospho-lyase (adding water) (EC 4.2.3.1), encoded by thrC. KEGG R05086.
- L-Glutamine + Glyceraldehyde3-phosphate + D-Ribulose5-phosphate => 3 H2O + Phosphate + Pyridoxal phosphate + L-Glutamate + H+ in the cytosol. Pyridoxal 5-phosphate synthase, encoded by pdxT or (pdxS and pdxS).
- 2-Oxoglutarate + 4-(Phosphonooxy)-threonine <=> L-Glutamate + 2-Oxo-3-hydroxy-4-phosphobutanoate in the cytosol. O-Phospho-4-hydroxy-L-threonine:2-oxoglutarate aminotransferase (EC 2.6.1.52), encoded by serC. KEGG R05085.
- O2 + Pyridoxine phosphate => Pyridoxal phosphate + H2O2 in the cytosol. Pyridoxine 5-phosphate:oxygen oxidoreductase (deaminating) (EC 1.4.3.5), encoded by pdxH and pdxH. KEGG R00278.